Pyrimidine metabolism in Propionibacterium freudenreichii subsp freudenreichii DSM 20271
Subsystem of EMBL GEMs Propionibacterium freudenreichii subsp freudenreichii DSM 20271, a genome-scale metabolic model of Propionibacterium freudenreichii subsp freudenreichii DSM 20271. It holds 3 reactions and 2 genes.
The model file names no subsystems; reactions are grouped by the subsystem or pathway that their identifiers have in BiGG, VMH, KEGG or MetaCyc, so a group may be only a fragment of its pathway.

- DCMP + H+ + H2O ⇌ DUMP + Ammonium in the cytosol. DCMP deaminase (EC 3.5.4.12), encoded by WP_013160425.1.
- Cytidine + ITP → CMP + H+ + IDP in the cytosol. ITP:cytidine 5'-phosphotransferase (EC 2.7.1.48), encoded by WP_044635888.1.
- ITP + Uridine → H+ + IDP + UMP in the cytosol. Uridine kinase (ITP:Uridine) (EC 2.7.1.48), encoded by WP_044635888.1.